Streptomycin biosynthesis in Lacticaseibacillus rhamnosus
Subsystem of Lactobacillus rhamnosus PEL5 (Tjmoutinho/Lactobacillus), a genome-scale metabolic model of Lacticaseibacillus rhamnosus. It holds 8 reactions and 12 genes.
The model file names no subsystems; reactions are grouped by the subsystem or pathway that their identifiers have in BiGG, VMH, KEGG or MetaCyc, so a group may be only a fragment of its pathway.

- Glucose-1-phosphate + TTP <-> PPi + dTDPglucose in the cytosol. dTTP:alpha-D-glucose-1-phosphate thymidylyltransferase (EC 2.7.7.24), encoded by 1457395_._3_._peg_._2260 or 1457395_._3_._peg_._2855.
- dTDPglucose -> H2O + dTDP-4-oxo-6-deoxy-D-glucose in the cytosol. dTDPglucose 4,6-hydro-lyase (EC 4.2.1.46), encoded by 1457395_._3_._peg_._2262 or 1457395_._3_._peg_._2853.
- dTDP-4-oxo-6-deoxy-D-glucose <-> dTDP-4-oxo-L-rhamnose in the cytosol. dTDP-4-dehydro-6-deoxy-D-glucose 3,5-epimerase (EC 5.1.3.13), encoded by 1457395_._3_._peg_._2261 or 1457395_._3_._peg_._2854 or 1457395_._3_._peg_._651.
- NADP + dTDP-rhamnose <-> NADPH + H+ + dTDP-4-oxo-L-rhamnose in the cytosol. dTDP-6-deoxy-L-mannose:NADP+ 4-oxidoreductase (EC 1.1.1.133), encoded by 1457395_._3_._peg_._2263 or 1457395_._3_._peg_._2263.
- H2O + Inositol 3-phosphate -> Phosphate + L-Inositol in the cytosol. 1D-myo-Inositol 3-phosphate phosphohydrolase (EC 3.1.3.25), encoded by 1457395_._3_._peg_._1403.
- NAD + L-Inositol <-> NADH + H+ + 2-Inosose in the cytosol. myo-Inositol:NAD+ 2-oxidoreductase (EC 1.1.1.18), encoded by 1457395_._3_._peg_._1893.
- ATP + Streptomycin <-> ADP + Streptomycin 6-phosphate in the cytosol. ATP:streptomycin 6-phosphotransferase (EC 2.7.1.72), encoded by 1457395_._3_._peg_._169.
- ATP + D-Glucose <-> ADP + H+ + D-glucose-6-phosphate in the cytosol. ATP:D-glucose 6-phosphotransferase (EC 2.7.1.1, 2.7.1.2), encoded by 1457395_._3_._peg_._1647.

Genes: 1457395_._3_._peg_._2261, 1457395_._3_._peg_._2854, 1457395_._3_._peg_._651, 1457395_._3_._peg_._2262, 1457395_._3_._peg_._2853, 1457395_._3_._peg_._1893, 1457395_._3_._peg_._2260, 1457395_._3_._peg_._2855, 1457395_._3_._peg_._1403, 1457395_._3_._peg_._169, 1457395_._3_._peg_._1647, 1457395_._3_._peg_._2263